Nucleotide Salvage Pathway in Escherichia coli (genome 562.61487)
Subsystem of BiGGr 562_61487, a genome-scale metabolic model of Escherichia coli (genome 562.61487). It holds 128 reactions and 82 genes.
The model file names no subsystems; reactions are grouped by the subsystem or pathway that their identifiers have in BiGG, VMH, KEGG or MetaCyc, so a group may be only a fragment of its pathway.

- P(1),P(5)-bis(5'-adenosyl) pentaphosphate(5-) + H2O -> ADP(3-) + ATP(4-) + 2 hydron in the cytosol. Ap5A hydrolase (EC 3.6.1.61), encoded by FPCKPFFP_03678. Rhea 30527.
- ATP(4-) + dGDP(3-) <-> ADP(3-) + dGTP(4-) in the cytosol. nucleoside-diphosphate kinase (ATP:dGDP) (EC 2.7.4.6), encoded by FPCKPFFP_04142 or FPCKPFFP_01279. Rhea 27690.
- ATP(4-) + dUDP(3-) <-> ADP(3-) + dUTP(4-) in the cytosol. nucleoside-diphosphate kinase (ATP:dUDP) (EC 2.7.4.6), encoded by FPCKPFFP_04142 or FPCKPFFP_01279. Rhea 28582.
- ATP(4-) + dADP(3-) <-> ADP(3-) + dATP(4-) in the cytosol. nucleoside-diphosphate kinase (ATP:dADP) (EC 2.7.4.6), encoded by FPCKPFFP_04142 or FPCKPFFP_01279. Rhea 27674.
- adenosine 5'-monophosphate(2-) + ITP(4-) <-> ADP(3-) + IDP(3-) in the cytosol. adentylate kinase (ITP), encoded by FPCKPFFP_04142. Rhea 29867.
- ATP(4-) + uridine 5'-monophosphate(2-) <-> ADP(3-) + UDP(3-) in the cytosol. UMP kinase (EC 2.7.4.14, 2.7.4.22, 2.7.4.4), encoded by FPCKPFFP_04609 or FPCKPFFP_03795. Rhea 24400.
- ATP(4-) + dCDP(3-) <-> ADP(3-) + dCTP(4-) in the cytosol. nucleoside-diphosphate kinase (ATP:dCDP) (EC 2.7.4.6), encoded by FPCKPFFP_04142 or FPCKPFFP_01279. Rhea 27678.
- adenosine 5'-monophosphate(2-) + ATP(4-) <-> 2 ADP(3-) in the cytosol. adenylate kinase (EC 2.7.4.3), encoded by FPCKPFFP_04142. Rhea 12973.
- ATP(4-) + UDP(3-) <-> ADP(3-) + UTP(4-) in the cytosol. nucleoside-diphosphate kinase (ATP:UDP) (EC 2.7.4.6), encoded by FPCKPFFP_04142 or FPCKPFFP_01279. Rhea 25098.
- ATP(4-) + CDP(3-) <-> ADP(3-) + CTP(4-) in the cytosol. nucleoside-diphosphate kinase (ATP:CDP) (EC 2.7.4.6), encoded by FPCKPFFP_01279 or FPCKPFFP_04142. Rhea 25237.
- ATP(4-) + dTDP(3-) <-> ADP(3-) + dTTP(4-) in the cytosol. nucleoside-diphosphate kinase (ATP:dTDP) (EC 2.7.4.6), encoded by FPCKPFFP_04142 or FPCKPFFP_01279. Rhea 27682.
- ATP(4-) + 2'-deoxyguanosine 5'-monophosphate(2-) <-> ADP(3-) + dGDP(3-) in the cytosol. deoxyguanylate kinase (dGMP:ATP) (EC 2.7.4.12, 2.7.4.13, 2.7.4.8), encoded by FPCKPFFP_02644. Rhea 12697.
- ATP(4-) + dTMP(2-) <-> ADP(3-) + dTDP(3-) in the cytosol. dTMP kinase (EC 2.7.4.12, 2.7.4.13, 2.7.4.9), encoded by FPCKPFFP_04853. Rhea 13517.
- ATP(4-) + GDP(3-) <-> ADP(3-) + GTP(4-) in the cytosol. nucleoside-diphosphate kinase (ATP:GDP) (EC 2.7.4.6), encoded by FPCKPFFP_04142 or FPCKPFFP_01279. Rhea 27686.
- adenosine 5'-monophosphate(2-) + GTP(4-) <-> ADP(3-) + GDP(3-) in the cytosol. adentylate kinase (GTP) (EC 2.7.4.10, 2.7.4.4), encoded by FPCKPFFP_04142. Rhea 29863.
- ATP(4-) + cytidine 5'-monophosphate(2-) <-> ADP(3-) + CDP(3-) in the cytosol. cytidylate kinase (CMP) (EC 2.7.4.14, 2.7.4.25), encoded by FPCKPFFP_04609. Rhea 11600.
- ATP(4-) + 2'-deoxycytosine 5'-monophosphate(2-) <-> ADP(3-) + dCDP(3-) in the cytosol. cytidylate kinase (dCMP) (EC 2.7.4.13, 2.7.4.14, 2.7.4.25), encoded by FPCKPFFP_04609. Rhea 25094.
- ATP(4-) + guanosine 5'-monophosphate(2-) <-> ADP(3-) + GDP(3-) in the cytosol. guanylate kinase (GMP:ATP) (EC 2.7.4.8), encoded by FPCKPFFP_02644. Rhea 20780.
- ATP(4-) + 2'-deoxyadenosine 5'-monophosphate(2-) <-> ADP(3-) + dADP(3-) in the cytosol. deoxyadenylate kinase (EC 2.7.4.11, 2.7.4.13, 2.7.4.3), encoded by FPCKPFFP_04142. Rhea 23100.
- GDP(3-) + H2O -> guanosine 5'-monophosphate(2-) + hydron + phosphate in the cytosol. nucleoside-diphosphatase (GDP) (EC 3.6.1.42, 3.6.1.5, 3.6.1.6), encoded by FPCKPFFP_04889 or FPCKPFFP_02614. Rhea 22156.
- guanosine 5'-monophosphate(2-) + H2O -> guanosine + phosphate in the cytosol. 5'-nucleotidase (GMP) (EC 3.1.3.5), encoded by FPCKPFFP_01478 or FPCKPFFP_02376 or FPCKPFFP_04362. Rhea 27714.
- guanosine + phosphate <-> guanine + alpha-D-ribose 1-phosphate(2-) in the cytosol. purine-nucleoside phosphorylase (Guanosine) (EC 2.4.2.1, 2.4.2.15), encoded by FPCKPFFP_01180 or FPCKPFFP_03613. Rhea 13233.
- guanine + 5-O-phosphonato-alpha-D-ribofuranosyl diphosphate(5-) -> guanosine 5'-monophosphate(2-) + diphosphate(3-) in the cytosol. guanine phosphoribosyltransferase (EC 2.4.2.22, 2.4.2.7, 2.4.2.8), encoded by FPCKPFFP_03748 or FPCKPFFP_03950. Rhea 25424.
- ATP(4-) + hydron + nicotinate D-ribonucleotide(2-) <-> deamido-NAD(2-) + diphosphate(3-) in the cytosol. nicotinate-nucleotide adenylyltransferase (EC 2.7.7.1, 2.7.7.18), encoded by FPCKPFFP_04336. Rhea 22860.
- 2'-deoxyguanosine + phosphate <-> 2-deoxy-alpha-D-ribose 1-phosphate(2-) + guanine in the cytosol. purine-nucleoside phosphorylase (Deoxyguanosine) (EC 2.4.2.1, 2.4.2.4), encoded by FPCKPFFP_01180 or FPCKPFFP_03613. Rhea 27738.
- phosphate + thymidine <-> 2-deoxy-alpha-D-ribose 1-phosphate(2-) + thymine in the cytosol. thymidine phosphorylase (EC 2.4.2.2, 2.4.2.4), encoded by FPCKPFFP_03611. Rhea 16037.
- 2'-deoxyinosine + phosphate <-> 2-deoxy-alpha-D-ribose 1-phosphate(2-) + hypoxanthine in the cytosol. purine-nucleoside phosphorylase (Deoxyinosine) (EC 2.4.2.1, 2.4.2.4), encoded by FPCKPFFP_03613 or FPCKPFFP_01180. Rhea 27750.
- hypoxanthine + 5-O-phosphonato-alpha-D-ribofuranosyl diphosphate(5-) -> IMP(2-) + diphosphate(3-) in the cytosol. hypoxanthine phosphoribosyltransferase (Hypoxanthine) (EC 2.4.2.8), encoded by FPCKPFFP_03950 or FPCKPFFP_03748. Rhea 17973.
- H2O + IMP(2-) -> inosine + phosphate in the cytosol. 5'-nucleotidase (IMP) (EC 3.1.3.5, 3.1.3.99), encoded by FPCKPFFP_01478 or FPCKPFFP_02376. Rhea 27718.
- inosine + phosphate <-> hypoxanthine + alpha-D-ribose 1-phosphate(2-) in the cytosol. purine-nucleoside phosphorylase (Inosine) (EC 2.4.2.1, 2.4.2.15), encoded by FPCKPFFP_01180 or FPCKPFFP_03613. Rhea 27646.
- H2O + hypoxanthine + NAD(1-) -> hydron + NADH(2-) + 7H-xanthine in the cytosol. hypoxanthine dehydrogenase (EC 1.17.1.4), encoded by FPCKPFFP_01636 and FPCKPFFP_01637 and FPCKPFFP_01638.
- adenosine + H2O + hydron -> inosine + ammonium in the cytosol. Adenosine deaminase (EC 3.5.4.4), encoded by FPCKPFFP_00396. Rhea 24408.
- ATP(4-) + inosine -> ADP(3-) + hydron + IMP(2-) in the cytosol. insosine kinase (EC 2.7.1.73), encoded by FPCKPFFP_04145. Rhea 21140.
- 2'-deoxyadenosine + H2O + hydron -> 2'-deoxyinosine + ammonium in the cytosol. Deoxyadenosine deaminase (EC 3.5.4.4), encoded by FPCKPFFP_00396. Rhea 28190.
- adenine + H2O + hydron -> hypoxanthine + ammonium in the cytosol. adenine deaminase (EC 3.5.4.2), encoded by FPCKPFFP_02671. Rhea 23688.
- cytidine + H2O + hydron -> ammonium + uridine in the cytosol. cytidine deaminase (EC 3.5.4.5), encoded by FPCKPFFP_00914. Rhea 16069.
- phosphate + uridine <-> alpha-D-ribose 1-phosphate(2-) + uracil in the cytosol. pyrimidine-nucleoside phosphorylase (uracil) (EC 2.4.2.2, 2.4.2.3), encoded by FPCKPFFP_02847. Rhea 24388.
- adenosine + phosphate <-> adenine + alpha-D-ribose 1-phosphate(2-) in the cytosol. purine-nucleoside phosphorylase (Adenosine) (EC 2.4.2.1), encoded by FPCKPFFP_03613. Rhea 27642.
- adenine + 5-O-phosphonato-alpha-D-ribofuranosyl diphosphate(5-) -> adenosine 5'-monophosphate(2-) + diphosphate(3-) in the cytosol. adenine phosphoribosyltransferase (EC 2.4.2.7, 2.4.2.8), encoded by FPCKPFFP_04137. Rhea 16609.
- adenosine 5'-monophosphate(2-) + H2O -> adenosine + phosphate in the cytosol. 5'-nucleotidase (AMP) (EC 3.1.3.5), encoded by FPCKPFFP_01478 or FPCKPFFP_02376 or FPCKPFFP_04362. Rhea 29375.
- adenosine + ATP(4-) -> ADP(3-) + adenosine 5'-monophosphate(2-) + hydron in the cytosol. adenosine kinase (EC 2.7.1.20, 2.7.1.74), encoded by FPCKPFFP_04142. Rhea 20824.
- adenosine 5'-monophosphate(2-) + H2O -> adenine + D-ribofuranose 5-phosphate(2-) in the cytosol. AMP nucleosidase (EC 3.2.2.4), encoded by FPCKPFFP_00743. Rhea 20129.
- 2'-deoxycytidine + H2O + hydron -> 2'-deoxyuridine + ammonium in the cytosol. deoxycytidine deaminase (EC 3.5.4.5), encoded by FPCKPFFP_00914. Rhea 13433.
- ATP(4-) + 2'-deoxyuridine -> ADP(3-) + dUMP(2-) + hydron in the cytosol. deoxyuridine kinase (ATP:Deoxyuridine) (EC 2.7.1.145, 2.7.1.21), encoded by FPCKPFFP_04974. Rhea 28206.
- dUMP(2-) + (6R)-5,10-methylenetetrahydrofolate(2-) -> dihydrofolate(2-) + dTMP(2-) in the cytosol. thymidylate synthase (EC 2.1.1.45), encoded by FPCKPFFP_01590. Rhea 12104.
- dTMP(2-) + H2O -> phosphate + thymidine in the cytosol. 5'-nucleotidase (dTMP) (EC 3.1.3.35, 3.1.3.5, 3.1.3.89), encoded by FPCKPFFP_01478 or FPCKPFFP_03602 or FPCKPFFP_01079. Rhea 11080.
- ATP(4-) + thymidine -> ADP(3-) + dTMP(2-) + hydron in the cytosol. thymidine kinase (ATP:thymidine) (EC 2.7.1.145, 2.7.1.21), encoded by FPCKPFFP_04974. Rhea 19129.
- dCTP(4-) + H2O + hydron -> dUTP(4-) + ammonium in the cytosol. dCTP deaminase (EC 3.5.4.13), encoded by FPCKPFFP_00836. Rhea 22680.
- dUTP(4-) + H2O -> dUMP(2-) + hydron + diphosphate(3-) in the cytosol. dUTP diphosphatase (EC 3.6.1.-, 3.6.1.23, 3.6.1.9), encoded by FPCKPFFP_02637 or FPCKPFFP_01041. Rhea 10248.
- dUMP(2-) + H2O -> 2'-deoxyuridine + phosphate in the cytosol. 5'-nucleotidase (dUMP) (EC 3.1.3.5, 3.1.3.89), encoded by FPCKPFFP_01478 or FPCKPFFP_03602 or FPCKPFFP_01079. Rhea 29355.
- cytosine + H2O + hydron -> ammonium + uracil in the cytosol. Cytosine deaminase (EC 3.5.4.1), encoded by FPCKPFFP_04014. Rhea 20605.
- 5-O-phosphonato-alpha-D-ribofuranosyl diphosphate(5-) + uracil -> diphosphate(3-) + uridine 5'-monophosphate(2-) in the cytosol. uracil phosphoribosyltransferase (EC 2.4.2.9), encoded by FPCKPFFP_01254. Rhea 13017.
- H2O + uridine 5'-monophosphate(2-) -> phosphate + uridine in the cytosol. 5'-nucleotidase (UMP) (EC 3.1.3.5), encoded by FPCKPFFP_01478 or FPCKPFFP_03602 or FPCKPFFP_04362. Rhea 29359.
- GTP(4-) + uridine -> GDP(3-) + hydron + uridine 5'-monophosphate(2-) in the cytosol. uridine kinase (GTP:Uridine) (EC 2.7.1.48), encoded by FPCKPFFP_00837. Rhea 27650.
- GDP(3-) + hydron + phosphonatoenolpyruvate -> GTP(4-) + pyruvate in the cytosol. Pyruvate Kinase (Anaerobic, GTP forming) (EC 2.7.1.40), encoded by FPCKPFFP_00620. Rhea 30295.
- GTP(4-) + H2O -> guanosine + triphosphate(4-) in the cytosol. Nucleoside triphosphate tripolyhydrolase, encoded by FPCKPFFP_03784. Rhea 30559.
- ATP(4-) + guanosine -> ADP(3-) + guanosine 5'-monophosphate(2-) + hydron in the cytosol. guanosine kinase (EC 2.7.1.73), encoded by FPCKPFFP_04145. Rhea 27710.
- 5,6-dihydrouracil + NAD(1-) <-> hydron + NADH(2-) + uracil in the cytosol. dihydrouracil dehydrogenase (NAD) (EC 1.3.1.1), encoded by FPCKPFFP_00918 and FPCKPFFP_00917. Rhea 20189.
- (Z)-3-aminoacrylate + H2O + hydron -> 3-oxopropanoate + ammonium in the cytosol. 3-aminoacrylate hydrolase (EC 3.5.1.-), encoded by FPCKPFFP_04771. Rhea 34947.
- hydron + 3-oxopropanoate + NADPH(4-) -> 3-hydroxypropionate + NADP(3-) in the cytosol. malonic semialdehyde reductase (EC 1.1.1.-, 1.1.1.298), encoded by FPCKPFFP_04770 or FPCKPFFP_00264. Rhea 26438.
- CDP(3-) + hydron + phosphonatoenolpyruvate -> CTP(4-) + pyruvate in the cytosol. Pyruvate Kinase (Anaerobic, CTP forming) (EC 2.7.1.40), encoded by FPCKPFFP_00620. Rhea 56952.
- CTP(4-) + H2O -> cytidine 5'-monophosphate(2-) + hydron + diphosphate(3-) in the cytosol. Nucleoside triphosphate pyrophosphorylase (ctp) (EC 3.6.1.65, 3.6.1.8, 3.6.1.9), encoded by FPCKPFFP_00533 or FPCKPFFP_01516. Rhea 27762.
- cytidine 5'-monophosphate(2-) + H2O -> cytidine + phosphate in the cytosol. 5'-nucleotidase (CMP) (EC 3.1.3.5, 3.1.3.91), encoded by FPCKPFFP_01478 or FPCKPFFP_04362. Rhea 29367.
- ATP(4-) + cytidine -> ADP(3-) + cytidine 5'-monophosphate(2-) + hydron in the cytosol. cytidine kinase (ATP) (EC 2.7.1.213, 2.7.1.48), encoded by FPCKPFFP_00837. Rhea 24674.
- cytidine 5'-monophosphate(2-) + H2O -> cytosine + D-ribofuranose 5-phosphate(2-) in the cytosol. CMP nucleosidase (EC 3.2.2.10), no gene assigned. Rhea 30075.
- 2 ATP(4-) + hydron -> P(1),P(4)-bis(5'-adenosyl) tetraphosphate(4-) + diphosphate(3-) in the cytosol. Ap4A synthetase (EC 2.7.7), encoded by FPCKPFFP_03221. Rhea 34935.
- P(1),P(4)-bis(5'-adenosyl) tetraphosphate(4-) + H2O -> 2 ADP(3-) + 2 hydron in the cytosol. Ap4A hydrolase (EC 3.6.1.41), encoded by FPCKPFFP_03678. Rhea 24252.
- hydron + phosphonatoenolpyruvate + UDP(3-) -> pyruvate + UTP(4-) in the cytosol. Pyruvate Kinase (Anaerobic, UTP forming) (EC 2.7.1.40), encoded by FPCKPFFP_00620. Rhea 56948.
- H2O + UTP(4-) -> hydron + diphosphate(3-) + uridine 5'-monophosphate(2-) in the cytosol. Nucleoside triphosphate pyrophosphorylase (utp) (EC 3.6.1.8, 3.6.1.9), encoded by FPCKPFFP_01516 or FPCKPFFP_02230. Rhea 29395.
- dTDP(3-) + hydron + phosphonatoenolpyruvate -> dTTP(4-) + pyruvate in the cytosol. Pyruvate Kinase (Anaerobic, dTTP forming), encoded by FPCKPFFP_00620.
- dTTP(4-) + H2O -> dTMP(2-) + hydron + diphosphate(3-) in the cytosol. Nucleoside triphosphate pyrophosphorylase (dttp) (EC 3.6.1.19, 3.6.1.9), encoded by FPCKPFFP_01516 or FPCKPFFP_01041 or FPCKPFFP_02230. Rhea 28534.
- hydron + NADH(2-) + dioxygen + uracil -> NAD(1-) + ureidoperacrylic acid in the cytosol. pyrimidine oxygenase, encoded by FPCKPFFP_04769 and FPCKPFFP_04774.
- H2O + NAD(1-) + 7H-xanthine -> hydron + NADH(2-) + 7H-purine-2,6,8-triol in the cytosol. xanthine dehydrogenase (EC 1.17.1.4), encoded by FPCKPFFP_01636 and FPCKPFFP_01637 and FPCKPFFP_01638.
- dATP(4-) + H2O + hydron -> dITP(4-) + ammonium in the cytosol. dATP amine hydrolysis (spontaneous), spontaneous (no gene).
- dITP(4-) + H2O -> 2'-deoxyinosine 5'-phosphate(2-) + hydron + diphosphate(3-) in the cytosol. Nucleoside triphosphate pyrophosphorylase (ditp) (EC 3.6.1.-, 3.6.1.66), encoded by FPCKPFFP_01720. Rhea 28342.
- 2'-deoxyinosine 5'-phosphate(2-) + H2O -> 2'-deoxyinosine + phosphate in the cytosol. 5'-nucleotidase (dIMP), encoded by FPCKPFFP_01478 or FPCKPFFP_01079 or FPCKPFFP_02376. Rhea 29383.
- ATP(4-) + H2O + hydron -> ITP(4-) + ammonium in the cytosol. ATP amine hydrolysis (spontaneous) (EC 3.5.4.17, 3.5.4.18), spontaneous (no gene). Rhea 13037.
- H2O + ITP(4-) -> hydron + IDP(3-) + phosphate in the cytosol. nucleoside-triphosphatase (ITP) (EC 3.6.1, 3.6.1.5), encoded by FPCKPFFP_03386 or FPCKPFFP_03625. Rhea 28330.
- GTP(4-) + H2O + hydron -> ammonium + XTP(4-) in the cytosol. GTP amine hydrolysis (spontaneous), spontaneous (no gene).
- H2O + XTP(4-) -> hydron + phosphate + XDP(3-) in the cytosol. nucleoside-triphosphatase (XTP) (EC 3.6.1), encoded by FPCKPFFP_03625. Rhea 28406.
- carbamate + 2 hydron -> CO2 + ammonium in the cytosol. carbamate deaminase (EC 3.5.1.110, 4.2.1.104), spontaneous (no gene). Rhea 15649.
- dITP(4-) + H2O -> 2'-deoxyinosine 5'-diphosphate(3-) + hydron + phosphate in the cytosol. nucleoside-triphosphatase (dITP), encoded by FPCKPFFP_03625. Rhea 30859.
- NADH(2-) + (Z)-3-aminoperacrylic acid -> (Z)-3-aminoacrylate + H2O + NAD(1-) in the cytosol. peroxyaminoacrylate reductase, encoded by FPCKPFFP_04772.
- H2O + ureidoperacrylic acid -> carbamate + hydron + (Z)-3-aminoperacrylic acid in the cytosol. peroxyureidoacrylate hydrolase (EC 3.5.1.110), encoded by FPCKPFFP_04773.
- CTP(4-) + H2O -> CDP(3-) + hydron + phosphate in the cytosol. nucleoside-triphosphatase (CTP) (EC 3.6.1.15, 3.6.1.5), encoded by FPCKPFFP_03386. Rhea 29387.
- CDP(3-) + H2O -> cytidine 5'-monophosphate(2-) + hydron + phosphate in the cytosol. nucleoside-diphosphatase (CDP) (EC 3.6.1.5, 3.6.1.6), encoded by FPCKPFFP_02614. Rhea 64880.
- GTP(4-) + H2O -> GDP(3-) + hydron + phosphate in the cytosol. nucleoside-triphosphatase (GTP) (EC 3.6.1.15, 3.6.1.5, 3.6.5.1), encoded by FPCKPFFP_03386 or FPCKPFFP_03573 or FPCKPFFP_01455 or FPCKPFFP_01685 or FPCKPFFP_00945 or FPCKPFFP_02591 or FPCKPFFP_03398. Rhea 19669.
- 2 GTP(4-) -> c-di-GMP(2-) + 2 diphosphate(3-) in the cytosol. diguanylate cyclase, encoded by FPCKPFFP_00119 or FPCKPFFP_00558 or FPCKPFFP_00261 or FPCKPFFP_00215 or (FPCKPFFP_00838 and FPCKPFFP_04055 and FPCKPFFP_00716). Rhea 24898.
- phosphate + xanthosine <-> alpha-D-ribose 1-phosphate(2-) + 7H-xanthine in the cytosol. purine-nucleoside phosphorylase (Xanthosine) (EC 2.4.2.-, 2.4.2.1), encoded by FPCKPFFP_01180.
- 5-O-phosphonato-alpha-D-ribofuranosyl diphosphate(5-) + 7H-xanthine -> diphosphate(3-) + 5'-xanthylate(2-) in the cytosol. xanthine phosphoribosyltransferase (EC 2.4.2.22, 2.4.2.8), encoded by FPCKPFFP_03950.
- H2O + 5'-xanthylate(2-) -> phosphate + xanthosine in the cytosol. 5'-nucleotidase (XMP) (EC 3.1.3.5), encoded by FPCKPFFP_01478. Rhea 28530.
- H2O + xanthosine -> D-ribofuranose + 7H-xanthine in the cytosol. Xanthosine hydrolase (EC 3.2.2.1), encoded by FPCKPFFP_03656.
- H2O + inosine -> hypoxanthine + D-ribofuranose in the cytosol. Inosine hydrolase (EC 3.2.2.1, 3.2.2.2, 3.2.2.8), encoded by FPCKPFFP_03656. Rhea 16657.
- dCTP(4-) + H2O -> 2'-deoxycytosine 5'-monophosphate(2-) + hydron + diphosphate(3-) in the cytosol. Nucleoside triphosphate pyrophosphorylase (dctp) (EC 3.6.1.12, 3.6.1.65, 3.6.1.9), encoded by FPCKPFFP_01041 or FPCKPFFP_01516 or FPCKPFFP_00533. Rhea 22636.
- 2'-deoxycytosine 5'-monophosphate(2-) + H2O -> 2'-deoxycytidine + phosphate in the cytosol. 5'-nucleotidase (dCMP) (EC 3.1.3.5, 3.1.3.89), encoded by FPCKPFFP_01478 or FPCKPFFP_01079. Rhea 29363.
- H2O + UDP(3-) -> hydron + phosphate + uridine 5'-monophosphate(2-) in the cytosol. nucleoside-diphosphatase (UDP) (EC 3.1.3.2, 3.6.1.5, 3.6.1.6), encoded by FPCKPFFP_02614. Rhea 64876.
- dATP(4-) + H2O -> 2'-deoxyadenosine 5'-monophosphate(2-) + hydron + diphosphate(3-) in the cytosol. Nucleoside triphosphate pyrophosphorylase (datp) (EC 3.6.1.19, 3.6.1.9), encoded by FPCKPFFP_00631 or FPCKPFFP_01516. Rhea 28334.
- 2'-deoxyadenosine 5'-monophosphate(2-) + H2O -> 2'-deoxyadenosine + phosphate in the cytosol. 5'-nucleotidase (dAMP) (EC 3.1.3.5, 3.1.3.89), encoded by FPCKPFFP_01478 or FPCKPFFP_01079. Rhea 29371.
- dGTP(4-) + H2O -> 2'-deoxyguanosine 5'-monophosphate(2-) + hydron + diphosphate(3-) in the cytosol. Nucleoside triphosphate pyrophosphorylase (dgtp) (EC 3.6.1.-, 3.6.1.19, 3.6.1.9), encoded by FPCKPFFP_03724 or FPCKPFFP_01516. Rhea 28362.
- 2'-deoxyguanosine 5'-monophosphate(2-) + H2O -> 2'-deoxyguanosine + phosphate in the cytosol. 5'-nucleotidase (dGMP) (EC 3.1.3.5, 3.1.3.89), encoded by FPCKPFFP_01478 or FPCKPFFP_01079 or FPCKPFFP_02376. Rhea 29379.
- dGTP(4-) + H2O -> 2'-deoxyguanosine + triphosphate(4-) in the cytosol. Nucleoside triphosphate tripolyhydrolase (EC 3.1.5.1), encoded by FPCKPFFP_03784. Rhea 15193.
- ATP(4-) + H2O -> adenosine 5'-monophosphate(2-) + hydron + diphosphate(3-) in the cytosol. Nucleoside triphosphate pyrophosphorylase (atp) (EC 3.6.1.8, 3.6.1.9), encoded by FPCKPFFP_01516 or FPCKPFFP_04604. Rhea 14245.
- ATP(4-) -> 3',5'-cyclic AMP(1-) + diphosphate(3-) in the cytosol. adenylate cyclase (EC 4.6.1.1), encoded by FPCKPFFP_02807. Rhea 15389.
- 3',5'-cyclic AMP(1-) + H2O -> adenosine 5'-monophosphate(2-) + hydron in the cytosol. 3',5'-cyclic-nucleotide phosphodiesterase (EC 3.1.4.17, 3.1.4.53), encoded by FPCKPFFP_00214 or FPCKPFFP_02032. Rhea 25277.
- P(1),P(4)-bis(5'-guanosyl) tetraphosphate(4-) + H2O -> 2 GDP(3-) + 2 hydron in the cytosol. Gp4G hydrolase, encoded by FPCKPFFP_03678. Rhea 30203.
- GTP(4-) + H2O -> GDP(3-) + hydron + phosphate in the periplasm. nucleoside-triphosphatase (GTP) (periplasm) (EC 3.6.1.15, 3.6.1.5, 3.6.5.1), encoded by FPCKPFFP_04674. Rhea 19669.
- 2'-deoxyguanosine 5'-monophosphate(2-) + H2O -> 2'-deoxyguanosine + phosphate in the periplasm. 5'-nucleotidase (dGMP) (EC 3.1.3.5, 3.1.3.89), encoded by FPCKPFFP_03145 or FPCKPFFP_04148. Rhea 29379.
- 2',3'-cyclic UMP(1-) + H2O -> 3'-UMP(2-) + hydron in the periplasm. 2',3'-cyclic-nucleotide phosphodiesterase (UMP) (periplasm) (EC 3.1.4.16), encoded by FPCKPFFP_03447. Rhea 27878.
- 3'-UMP(2-) + H2O -> phosphate + uridine in the periplasm. 3'-nucleotidase (UMP) (periplasm) (EC 3.1.3.6), encoded by FPCKPFFP_03447 or FPCKPFFP_04053. Rhea 27890.
- 2',3'-cyclic CMP(1-) + H2O -> 3'-CMP(2-) + hydron in the periplasm. 2',3'-cyclic-nucleotide phosphodiesterase (CMP) (periplasm) (EC 3.1.4.16), encoded by FPCKPFFP_03447. Rhea 27882.
- 3'-CMP(2-) + H2O -> cytidine + phosphate in the periplasm. 3'-nucleotidase (CMP) (periplasm) (EC 3.1.3.6), encoded by FPCKPFFP_03447 or FPCKPFFP_04053 or FPCKPFFP_04053. Rhea 27894.
- 2',3'-cyclic GMP(1-) + H2O -> guanosine 3'-monophosphate(2-) + hydron in the periplasm. 2',3'-cyclic-nucleotide phosphodiesterase (GMP) (periplasm) (EC 3.1.4.16), encoded by FPCKPFFP_03447. Rhea 27858.
- guanosine 3'-monophosphate(2-) + H2O -> guanosine + phosphate in the periplasm. 3'-nucleotidase (GMP) (periplasm) (EC 3.1.3.6), encoded by FPCKPFFP_03447 or FPCKPFFP_04053. Rhea 27862.
- H2O + 5'-xanthylate(2-) -> phosphate + xanthosine in the periplasm. 5'-nucleotidase (XMP) (EC 3.1.3.5), encoded by FPCKPFFP_03145 or FPCKPFFP_04148. Rhea 28530.
- dUMP(2-) + H2O -> 2'-deoxyuridine + phosphate in the periplasm. 5'-nucleotidase (dUMP) (EC 3.1.3.5, 3.1.3.89), encoded by FPCKPFFP_04148 or FPCKPFFP_03145. Rhea 29355.
- H2O + uridine 5'-monophosphate(2-) -> phosphate + uridine in the periplasm. 5'-nucleotidase (UMP) (EC 3.1.3.5), encoded by FPCKPFFP_03145 or FPCKPFFP_04148 or FPCKPFFP_04053. Rhea 29359.
- 2'-deoxycytosine 5'-monophosphate(2-) + H2O -> 2'-deoxycytidine + phosphate in the periplasm. 5'-nucleotidase (dCMP) (EC 3.1.3.5, 3.1.3.89), encoded by FPCKPFFP_04148 or FPCKPFFP_03145. Rhea 29363.
- cytidine 5'-monophosphate(2-) + H2O -> cytidine + phosphate in the periplasm. 5'-nucleotidase (CMP) (EC 3.1.3.5, 3.1.3.91), encoded by FPCKPFFP_04148 or FPCKPFFP_03145 or FPCKPFFP_04053. Rhea 29367.
- dTMP(2-) + H2O -> phosphate + thymidine in the periplasm. 5'-nucleotidase (dTMP) (EC 3.1.3.35, 3.1.3.5, 3.1.3.89), encoded by FPCKPFFP_03145 or FPCKPFFP_04148. Rhea 11080.
- 2'-deoxyadenosine 5'-monophosphate(2-) + H2O -> 2'-deoxyadenosine + phosphate in the periplasm. 5'-nucleotidase (dAMP) (EC 3.1.3.5, 3.1.3.89), encoded by FPCKPFFP_04148 or FPCKPFFP_03145. Rhea 29371.
- adenosine 5'-monophosphate(2-) + H2O -> adenosine + phosphate in the periplasm. 5'-nucleotidase (AMP) (EC 3.1.3.5), encoded by FPCKPFFP_04148 or FPCKPFFP_03145 or FPCKPFFP_04053. Rhea 29375.
- guanosine 5'-monophosphate(2-) + H2O -> guanosine + phosphate in the periplasm. 5'-nucleotidase (GMP) (EC 3.1.3.5), encoded by FPCKPFFP_04148 or FPCKPFFP_03145 or FPCKPFFP_04053. Rhea 27714.
- 2'-deoxyinosine 5'-phosphate(2-) + H2O -> 2'-deoxyinosine + phosphate in the periplasm. 5'-nucleotidase (dIMP) (periplasm), encoded by FPCKPFFP_04148 or FPCKPFFP_03145. Rhea 29383.
- 2',3'-cyclic AMP(1-) + H2O -> 3'-AMP(2-) + hydron in the periplasm. 2',3'-cyclic-nucleotide phosphodiesterase (AMP) (periplasm) (EC 3.1.4.16), encoded by FPCKPFFP_03447. Rhea 27886.
- 3'-AMP(2-) + H2O -> adenosine + phosphate in the periplasm. 3'-nucleotidase (AMP) (periplasm) (EC 3.1.3.6), encoded by FPCKPFFP_03447 or FPCKPFFP_04053. Rhea 27898.
- H2O + IMP(2-) -> inosine + phosphate in the periplasm. 5'-nucleotidase (IMP) (EC 3.1.3.5, 3.1.3.99), encoded by FPCKPFFP_04148 or FPCKPFFP_03145. Rhea 27718.
- 3',5'-cyclic GMP(1-) + H2O -> guanosine 5'-monophosphate(2-) + hydron in the cytosol. 3',5'-cyclic-nucleotide phosphodiesterase (EC 3.1.4.17, 3.1.4.35), encoded by FPCKPFFP_00214. Rhea 16957.
- pGpG(3-) + H2O -> 2 guanosine 5'-monophosphate(2-) + hydron in the cytosol. linear diguanylate phosphodiesterase, encoded by FPCKPFFP_00060.